Vitamin B6 metabolism in an organism or community that the file does not name
Subsystem of Model Exported from COBRA Toolbox (emilpaulitz/PCM), a genome-scale metabolic model of an organism or community that the file does not name. It holds 12 reactions and 3 genes.

- H2O, water + Pyridoxal phosphate + 0.393714 prot_Q8RYE9 → Orthophosphate + 2 H+, proton + Pyridoxal in the chloroplast. pyridoxal-5'-phosphate phosphohydrolase (EC 3.1.3.74), encoded by At2g33255. Rhea 20533, 20534; KEGG R00173; MetaNetX MNXR103368.
- Orthophosphate + 2 H+, proton + Pyridoxal + 0.393714 prot_Q8RYE9 → H2O, water + Pyridoxal phosphate in the chloroplast. pyridoxal-5'-phosphate phosphohydrolase (reversible) (EC 3.1.3.74), encoded by At2g33255. Rhea 20533, 20534; KEGG R00173; MetaNetX MNXR103368.
- H2O, water + O2, oxygen + H+, proton + Pyridoxamine phosphate + 0.499798 prot_Q9LTX3 → Pyridoxal phosphate + Hydrogen peroxide + Ammonia in the chloroplast. pyridoxamine-5'-phosphate:oxygen oxidoreductase (deaminating) (EC 1.4.3.5), encoded by At5g49970. Rhea 15817, 15818; KEGG R00277; MetaNetX MNXR103355. Imported from aragem model, gpr from Uniprot
- H2O, water + O2, oxygen + H+, proton + Pyridoxamine + 0.499798 prot_Q9LTX3 → Hydrogen peroxide + Pyridoxal + Ammonia in the chloroplast. pyridoxamine:oxygen oxidoreductase (deaminating) (EC 1.4.3.5), encoded by At5g49970. Rhea 30775, 30776; KEGG R01710; MetaNetX MNXR103367.
- Adenosine 5-triphosphate + H+, proton + Pyridoxal + 0.44804 prot_standard → Adenosine 5-diphosphate + Pyridoxal phosphate in the chloroplast. ATP:pyridoxal 5'-phosphotransferase (EC 2.7.1.35), no gene assigned. Rhea 10224, 10225; KEGG R00174; MetaNetX MNXR103361. Imported from aragem model, gpr from Uniprot
- NADPH + H+, proton + Pyridoxal + 0.756709 prot_Q56Y42 → NADP+ + Pyridoxine in the chloroplast. pyridoxine:NADP+ 4-oxidoreductase (reversible) (EC 1.1.1.65), encoded by At5g53580. Rhea 16129, 16130; KEGG R01708; MetaNetX MNXR103366. Imported from aragem model, gpr from Uniprot
- NADP+ + Pyridoxine + 3.7271 prot_Q56Y42 → NADPH + H+, proton + Pyridoxal in the chloroplast. pyridoxine:NADP+ 4-oxidoreductase (EC 1.1.1.65), encoded by At5g53580. Rhea 16129, 16130; KEGG R01708; MetaNetX MNXR103366. Imported from aragem model, gpr from Uniprot
- Adenosine 5-triphosphate + H+, proton + Pyridoxine + 0.44804 prot_standard → Adenosine 5-diphosphate + Pyridoxine phosphate in the chloroplast. ATP:pyridoxine 5'-phosphotransferase (EC 2.7.1.35), no gene assigned. Rhea 25108, 25109; KEGG R01909; MetaNetX MNXR103362. Imported from aragem model, gpr from Uniprot
- O2, oxygen + Pyridoxine phosphate + 0.499798 prot_Q9LTX3 → Pyridoxal phosphate + Hydrogen peroxide in the chloroplast. pyridoxine 5'-phosphate:oxygen oxidoreductase (EC 1.4.3.5), encoded by At5g49970. Rhea 15149, 15150; KEGG R00278; MetaNetX MNXR102438. Imported from aragem model, gpr from Uniprot
- H2O, water + Pyridoxine phosphate + 0.44804 prot_standard → Orthophosphate + 2 H+, proton + Pyridoxine in the chloroplast. pyridoxine-5'-phosphate phosphohydrolase (EC 3.1.3.74), no gene assigned. Rhea 25112, 25113; KEGG R01911; MetaNetX MNXR102440. Imported from aragem model, gpr from Uniprot
- Adenosine 5-triphosphate + H+, proton + Pyridoxamine + 0.44804 prot_standard → Adenosine 5-diphosphate + Pyridoxamine phosphate in the chloroplast. ATP:pyridoxal 5'-phosphotransferase (EC 2.7.1.35), no gene assigned. Rhea 25104, 25105; KEGG R02493; MetaNetX MNXR103357. Imported from aragem model, gpr from Uniprot
- Hydrogen peroxide + Pyridoxal + Ammonia + 0.499798 prot_Q9LTX3 → H2O, water + O2, oxygen + H+, proton + Pyridoxamine in the chloroplast. pyridoxamine:oxygen oxidoreductase (deaminating) (reversible) (EC 1.4.3.5), encoded by At5g49970. Rhea 30775, 30776; KEGG R01710; MetaNetX MNXR103367.